Phosphatidylcholine Biosynthesis PC(20:4(8Z,11Z,14Z,17Z)/20:4(5Z,8Z,11Z,14Z)) (SMP0014754, PW015625)

Organism: Homo sapiens
Category: Metabolic

Description:
Phosphatidylcholines (PC) are a class of phospholipids that incorporate a phosphocholine headgroup into a diacylglycerol backbone. They are the most abundant phospholipid in eukaryotic cell membranes and has both structural and signalling roles. In eukaryotes, there exist two phosphatidylcholine biosynthesis pathways: the Kennedy pathway and the methylation pathway. The Kennedy pathway begins with the direct phosphorylation of free choline into phosphocholine followed by conversion into CDP-choline and subsequently phosphatidylcholine. It is the major synthesis route in animals. The methylation pathway involves the 3 successive methylations of phosphatidylethanolamine to form phosphatidylcholine. The first reaction of the Kennedy pathway involves the cytosol-localized enzyme choline/ethanolamine kinase catalyzing the conversion of choline into phosphocholine. Second, choline-phosphate cytidylyltransferase, localized to the endoplasmic reticulum membrane, catalyzes the conversion of phosphocholine to CDP-choline. Last, choline/ethanolaminephosphotransferase catalyzes phosphatidylcholine biosynthesis from CDP-choline. It requires either magnesium or manganese ions as cofactors. A parallel Kennedy pathway forms phosphatidylethanolamine from ethanolamine - the only difference being a different enzyme, ethanolamine-phosphate cytidylyltransferase, catalyzing the second step. Phosphatidylethanolamine is also synthesized from phosphatidylserine in the mitochondrial membrane by phosphatidylserine decarboxylase. Phosphatidylethanolamine funnels into the methylation pathway in which phosphatidylethanolamine N-methyltransferase (PEMT) then catalyzes three sequential N-methylation steps to convert phosphatidylethanolamine to phosphatidylcholine. PEMT uses S-adenosyl-L-methionine as a methyl donor.

Proteins:
Phosphatidylethanolamine N-methyltransferase (PEMT, Q9UBM1); Phosphatidylserine decarboxylase proenzyme (PISD, Q9UG56); Ethanolamine-phosphate cytidylyltransferase (PCYT2, Q99447); Choline/ethanolaminephosphotransferase 1 (CEPT1, Q9Y6K0); Choline kinase alpha (CHKA, P35790); Choline-phosphate cytidylyltransferase A (PCYT1A, P49585)

Metabolites:
Adenosine diphosphate; Adenosine triphosphate; CDP-Choline; CDP-Ethanolamine; Carbon dioxide; Choline; Cytidine monophosphate; Cytidine triphosphate; DG(20:4(8Z,11Z,14Z,17Z)/20:4(5Z,8Z,11Z,14Z)/0:0); Ethanolamine; Hydrogen Ion; O-Phosphoethanolamine; PC(20:4(8Z,11Z,14Z,17Z)/20:4(5Z,8Z,11Z,14Z)); PE(20:4(8Z,11Z,14Z,17Z)/20:4(5Z,8Z,11Z,14Z)); PE-NMe(20:4(8Z,11Z,14Z,17Z)/20:4(5Z,8Z,11Z,14Z)); PE-NMe2(20:4(8Z,11Z,14Z,17Z)/20:4(5Z,8Z,11Z,14Z)); PS(20:4(8Z,11Z,14Z,17Z)/20:4(5Z,8Z,11Z,14Z)); Phosphorylcholine; Pyrophosphate; S-Adenosylhomocysteine; S-Adenosylmethionine

Reactions:
1. PS(20:4(8Z,11Z,14Z,17Z)/20:4(5Z,8Z,11Z,14Z)) => Carbon dioxide + PE(20:4(8Z,11Z,14Z,17Z)/20:4(5Z,8Z,11Z,14Z)); enzyme: Phosphatidylserine decarboxylase proenzyme (PISD)
2. PE(20:4(8Z,11Z,14Z,17Z)/20:4(5Z,8Z,11Z,14Z)) + S-Adenosylmethionine => S-Adenosylhomocysteine + PE-NMe(20:4(8Z,11Z,14Z,17Z)/20:4(5Z,8Z,11Z,14Z)); enzyme: Phosphatidylethanolamine N-methyltransferase (PEMT)
3. PE-NMe(20:4(8Z,11Z,14Z,17Z)/20:4(5Z,8Z,11Z,14Z)) + S-Adenosylmethionine => S-Adenosylhomocysteine + PE-NMe2(20:4(8Z,11Z,14Z,17Z)/20:4(5Z,8Z,11Z,14Z)); enzyme: Phosphatidylethanolamine N-methyltransferase (PEMT); EC 2.1.1.71
4. PE-NMe2(20:4(8Z,11Z,14Z,17Z)/20:4(5Z,8Z,11Z,14Z)) + S-Adenosylmethionine => S-Adenosylhomocysteine + PC(20:4(8Z,11Z,14Z,17Z)/20:4(5Z,8Z,11Z,14Z)); enzyme: Phosphatidylethanolamine N-methyltransferase (PEMT); EC 2.1.1.71
5. Ethanolamine + Adenosine triphosphate => Adenosine diphosphate + Hydrogen Ion + O-Phosphoethanolamine; enzyme: Choline kinase alpha (CHKA); EC 2.7.1.82
6. Cytidine triphosphate + O-Phosphoethanolamine => CDP-Ethanolamine + Pyrophosphate; enzyme: Ethanolamine-phosphate cytidylyltransferase (PCYT2); EC 2.7.7.14
7. CDP-Ethanolamine + DG(20:4(8Z,11Z,14Z,17Z)/20:4(5Z,8Z,11Z,14Z)/0:0) => Cytidine monophosphate + PE(20:4(8Z,11Z,14Z,17Z)/20:4(5Z,8Z,11Z,14Z)); enzyme: Choline/ethanolaminephosphotransferase 1 (CEPT1)
8. Choline + Adenosine triphosphate => Adenosine diphosphate + Phosphorylcholine; enzyme: Choline kinase alpha (CHKA)
9. Cytidine triphosphate + Phosphorylcholine => CDP-Choline + Pyrophosphate; enzyme: Choline-phosphate cytidylyltransferase A (PCYT1A); EC 2.7.7.15
10. DG(20:4(8Z,11Z,14Z,17Z)/20:4(5Z,8Z,11Z,14Z)/0:0) + CDP-Choline => Cytidine monophosphate + Hydrogen Ion + PC(20:4(8Z,11Z,14Z,17Z)/20:4(5Z,8Z,11Z,14Z)); enzyme: Choline/ethanolaminephosphotransferase 1 (CEPT1)

References:
PMID 19915674, PMID 22791820, PMID 10893425, PMID 24387990, PMID 24387991, PMID 7918629, PMID 9083101, PMID 14702039